One subsystem of Model Exported from COBRA Toolbox (emilpaulitz/PCM), a genome-scale metabolic model of an organism or community that the file does not name: 5 reactions and 5 genes.

reaction | equation | compartment | EC | gene rule | PMID
GTP 7,8-8,9-dihydrolase (diphosphate-forming) | 4 H2O, water + Guanosine triphosphate ⇌ 2 Orthophosphate + Formate + H+, proton + 2,5-Diamino-6-(5-phospho-D-ribosylamino)pyrimidin-4(3H)-one | chloroplast | 3.5.4.25 | LOC117848395 or LOC117858519 or LOC117861218 | -
5-amino-6-(5-phospho-D-ribitylamino)uracil phosphohydrolase | H2O, water + 5-Amino-6-(5'-phospho-D-ribitylamino)uracil ⇌ Orthophosphate + 2 H+, proton + 5-Amino-6-(1-D-ribitylamino)uracil | chloroplast | 3.1.3.104 | LOC117845711 | -
diaminohydroxyphosphoribosylaminopyrimidine deaminase; 3.5.4.26 | H2O, water + H+, proton + 2,5-Diamino-6-(5-phospho-D-ribosylamino)pyrimidin-4(3H)-one → Ammonia + 5-Amino-6-(5'-phosphoribosylamino)uracil | chloroplast | 3.5.4.26 | LOC117838438 | -
aminodioxyphosphoribosylaminopyrimidine reductase; 1.1.1.193 | NADPH + H+, proton + 5-Amino-6-(5'-phosphoribosylamino)uracil → NADP+ + 5-Amino-6-(5'-phospho-D-ribitylamino)uracil | chloroplast | 1.1.1.193 | - | -
riboflavin synthase; 2.5.1.9 | 2 6,7-Dimethyl-8-(D-ribityl)lumazine → 5-Amino-6-(1-D-ribitylamino)uracil + Riboflavin | chloroplast | 2.5.1.9 | - | -

Subsystem: MetaCyc:flavin biosynthesis I (bacteria and plants)